# Phosphatidylserine synthase 1 (gene PTDSS1, UniProt P48651, HMDBP02190, locus 8q22); also called PSS-1, PtdSer synthase 1, Serine-exchange enzyme I (part 13 of 14)

Organism: Homo sapiens

## Associated metabolites
PC(DiMe(13,5)/20:4(5Z,8Z,11Z,14Z)-OH(17)); PC(DiMe(13,5)/20:4(5Z,8Z,11Z,14Z)-OH(18R)); PC(DiMe(13,5)/20:4(5Z,8Z,11Z,14Z)-OH(19S)); PC(DiMe(13,5)/20:4(5Z,8Z,11Z,14Z)-OH(20)); PC(DiMe(13,5)/20:4(6E,8Z,11Z,13E)-2OH(5S,15S)); PC(DiMe(13,5)/20:4(6E,8Z,11Z,14Z)+=O(5)); PC(DiMe(13,5)/20:4(6E,8Z,11Z,14Z)-OH(5S)); PC(DiMe(13,5)/20:4(6Z,8E,10E,14Z)-2OH(5S,12R)); PC(DiMe(13,5)/20:4(7E,9E,11Z,13E)-3OH(5S,6R,15S)); PC(DiMe(13,5)/20:4(8Z,11Z,14Z,17Z)-2OH(5S,6R)); PC(DiMe(13,5)/20:5(5Z,8Z,10E,14Z,17Z)-OH(12)); PC(DiMe(13,5)/20:5(5Z,8Z,11Z,14Z,16E)-OH(18)); PC(DiMe(13,5)/20:5(5Z,8Z,11Z,14Z,16E)-OH(18R)); PC(DiMe(13,5)/20:5(6E,8Z,11Z,14Z,17Z)-OH(5)); PC(DiMe(13,5)/20:5(7Z,9Z,11E,13E,17Z)-3OH(5,6,15)); PC(DiMe(13,5)/22:5(4Z,7Z,10Z,13Z,19Z)-O(16,17)); PC(DiMe(13,5)/22:6(4Z,7Z,10Z,12E,16Z,19Z)-OH(14)); PC(DiMe(13,5)/22:6(4Z,7Z,10Z,13E,15E,19Z)-OH(17)); PC(DiMe(13,5)/22:6(4Z,7Z,11E,13Z,15E,19Z)-2OH(10S,17)); PC(DiMe(13,5)/22:6(4Z,8Z,10Z,13Z,16Z,19Z)-OH(7)); PC(DiMe(13,5)/22:6(5Z,7Z,10Z,13Z,16Z,19Z)-OH(4)); PC(DiMe(13,5)/22:6(5Z,8E,10Z,13Z,15E,19Z)-2OH(7S, 17S)); PC(DiMe(13,5)/5-iso PGF2VI); PC(DiMe(13,5)/6 keto-PGF1alpha); PC(DiMe(13,5)/DiMe(11,3)); PC(DiMe(13,5)/DiMe(11,5)); PC(DiMe(13,5)/DiMe(13,5)); PC(DiMe(13,5)/DiMe(9,3)); PC(DiMe(13,5)/DiMe(9,5)); PC(DiMe(13,5)/LTE4); PC(DiMe(13,5)/MonoMe(11,3)); PC(DiMe(13,5)/MonoMe(11,5)); PC(DiMe(13,5)/MonoMe(13,5)); PC(DiMe(13,5)/MonoMe(9,5)); PC(DiMe(13,5)/PGD1); PC(DiMe(13,5)/PGD2); PC(DiMe(13,5)/PGE1); PC(DiMe(13,5)/PGE2); PC(DiMe(13,5)/PGF1alpha); PC(DiMe(13,5)/PGF2alpha); PC(DiMe(13,5)/PGJ2); PC(DiMe(13,5)/TXB2); PC(DiMe(9,3)/18:1(12Z)-2OH(9,10)); PC(DiMe(9,3)/18:1(12Z)-O(9S,10R)); PC(DiMe(9,3)/18:1(9Z)-O(12,13)); PC(DiMe(9,3)/18:2(10E,12Z)+=O(9)); PC(DiMe(9,3)/18:2(9Z,11E)+=O(13)); PC(DiMe(9,3)/18:3(10,12,15)-OH(9)); PC(DiMe(9,3)/18:3(9,11,15)-OH(13)); PC(DiMe(9,3)/20:3(5Z,11Z,14Z)-O(8,9)); PC(DiMe(9,3)/20:3(5Z,8Z,11Z)-O(14R,15S)); PC(DiMe(9,3)/20:3(5Z,8Z,14Z)-O(11S,12R)); PC(DiMe(9,3)/20:3(6,8,11)-OH(5)); PC(DiMe(9,3)/20:3(8Z,11Z,14Z)-2OH(5,6)); PC(DiMe(9,3)/20:3(8Z,11Z,14Z)-O(5,6)); PC(DiMe(9,3)/20:4(5E,8Z,12Z,14Z)-OH(11R)); PC(DiMe(9,3)/20:4(5Z,7E,11Z,14Z)-OH(9)); PC(DiMe(9,3)/20:4(5Z,8Z,10E,14Z)-OH(12S)); PC(DiMe(9,3)/20:4(5Z,8Z,11Z,13E)+=O(15)); PC(DiMe(9,3)/20:4(5Z,8Z,11Z,13E)-OH(15S)); PC(DiMe(9,3)/20:4(5Z,8Z,11Z,14Z)-OH(16R)); PC(DiMe(9,3)/20:4(5Z,8Z,11Z,14Z)-OH(17)); PC(DiMe(9,3)/20:4(5Z,8Z,11Z,14Z)-OH(18R)); PC(DiMe(9,3)/20:4(5Z,8Z,11Z,14Z)-OH(19S)); PC(DiMe(9,3)/20:4(5Z,8Z,11Z,14Z)-OH(20)); PC(DiMe(9,3)/20:4(6E,8Z,11Z,13E)-2OH(5S,15S)); PC(DiMe(9,3)/20:4(6E,8Z,11Z,14Z)+=O(5)); PC(DiMe(9,3)/20:4(6E,8Z,11Z,14Z)-OH(5S)); PC(DiMe(9,3)/20:4(6Z,8E,10E,14Z)-2OH(5S,12R)); PC(DiMe(9,3)/20:4(7E,9E,11Z,13E)-3OH(5S,6R,15S)); PC(DiMe(9,3)/20:4(8Z,11Z,14Z,17Z)-2OH(5S,6R)); PC(DiMe(9,3)/20:5(5Z,8Z,10E,14Z,17Z)-OH(12)); PC(DiMe(9,3)/20:5(5Z,8Z,11Z,14Z,16E)-OH(18)); PC(DiMe(9,3)/20:5(5Z,8Z,11Z,14Z,16E)-OH(18R)); PC(DiMe(9,3)/20:5(6E,8Z,11Z,14Z,17Z)-OH(5)); PC(DiMe(9,3)/20:5(7Z,9Z,11E,13E,17Z)-3OH(5,6,15)); PC(DiMe(9,3)/22:5(4Z,7Z,10Z,13Z,19Z)-O(16,17)); PC(DiMe(9,3)/22:6(4Z,7Z,10Z,12E,16Z,19Z)-OH(14)); PC(DiMe(9,3)/22:6(4Z,7Z,10Z,13E,15E,19Z)-OH(17)); PC(DiMe(9,3)/22:6(4Z,7Z,11E,13Z,15E,19Z)-2OH(10S,17)); PC(DiMe(9,3)/22:6(4Z,8Z,10Z,13Z,16Z,19Z)-OH(7)); PC(DiMe(9,3)/22:6(5Z,7Z,10Z,13Z,16Z,19Z)-OH(4)); PC(DiMe(9,3)/22:6(5Z,8E,10Z,13Z,15E,19Z)-2OH(7S, 17S)); PC(DiMe(9,3)/5-iso PGF2VI); PC(DiMe(9,3)/6 keto-PGF1alpha); PC(DiMe(9,3)/DiMe(11,3)); PC(DiMe(9,3)/DiMe(11,5)); PC(DiMe(9,3)/DiMe(13,5)); PC(DiMe(9,3)/DiMe(9,3)); PC(DiMe(9,3)/DiMe(9,5)); PC(DiMe(9,3)/LTE4); PC(DiMe(9,3)/MonoMe(11,3)); PC(DiMe(9,3)/MonoMe(11,5)); PC(DiMe(9,3)/MonoMe(13,5)); PC(DiMe(9,3)/MonoMe(9,5)); PC(DiMe(9,3)/PGD1); PC(DiMe(9,3)/PGD2); PC(DiMe(9,3)/PGE1); PC(DiMe(9,3)/PGE2); PC(DiMe(9,3)/PGF1alpha); PC(DiMe(9,3)/PGF2alpha); PC(DiMe(9,3)/PGJ2); PC(DiMe(9,3)/TXB2); PC(DiMe(9,5)/18:1(12Z)-2OH(9,10)); PC(DiMe(9,5)/18:1(12Z)-O(9S,10R)); PC(DiMe(9,5)/18:1(9Z)-O(12,13)); PC(DiMe(9,5)/18:2(10E,12Z)+=O(9)); PC(DiMe(9,5)/18:2(9Z,11E)+=O(13)); PC(DiMe(9,5)/18:3(10,12,15)-OH(9)); PC(DiMe(9,5)/18:3(9,11,15)-OH(13)); PC(DiMe(9,5)/20:3(5Z,11Z,14Z)-O(8,9)); PC(DiMe(9,5)/20:3(5Z,8Z,11Z)-O(14R,15S)); PC(DiMe(9,5)/20:3(5Z,8Z,14Z)-O(11S,12R)); PC(DiMe(9,5)/20:3(6,8,11)-OH(5)); PC(DiMe(9,5)/20:3(8Z,11Z,14Z)-2OH(5,6)); PC(DiMe(9,5)/20:3(8Z,11Z,14Z)-O(5,6)); PC(DiMe(9,5)/20:4(5E,8Z,12Z,14Z)-OH(11R)); PC(DiMe(9,5)/20:4(5Z,7E,11Z,14Z)-OH(9)); PC(DiMe(9,5)/20:4(5Z,8Z,10E,14Z)-OH(12S)); PC(DiMe(9,5)/20:4(5Z,8Z,11Z,13E)+=O(15)); PC(DiMe(9,5)/20:4(5Z,8Z,11Z,13E)-OH(15S)); PC(DiMe(9,5)/20:4(5Z,8Z,11Z,14Z)-OH(16R)); PC(DiMe(9,5)/20:4(5Z,8Z,11Z,14Z)-OH(17)); PC(DiMe(9,5)/20:4(5Z,8Z,11Z,14Z)-OH(18R)); PC(DiMe(9,5)/20:4(5Z,8Z,11Z,14Z)-OH(19S)); PC(DiMe(9,5)/20:4(5Z,8Z,11Z,14Z)-OH(20)); PC(DiMe(9,5)/20:4(6E,8Z,11Z,13E)-2OH(5S,15S)); PC(DiMe(9,5)/20:4(6E,8Z,11Z,14Z)+=O(5)); PC(DiMe(9,5)/20:4(6E,8Z,11Z,14Z)-OH(5S)); PC(DiMe(9,5)/20:4(6Z,8E,10E,14Z)-2OH(5S,12R)); PC(DiMe(9,5)/20:4(7E,9E,11Z,13E)-3OH(5S,6R,15S)); PC(DiMe(9,5)/20:4(8Z,11Z,14Z,17Z)-2OH(5S,6R)); PC(DiMe(9,5)/20:5(5Z,8Z,10E,14Z,17Z)-OH(12)); PC(DiMe(9,5)/20:5(5Z,8Z,11Z,14Z,16E)-OH(18)); PC(DiMe(9,5)/20:5(5Z,8Z,11Z,14Z,16E)-OH(18R)); PC(DiMe(9,5)/20:5(6E,8Z,11Z,14Z,17Z)-OH(5)); PC(DiMe(9,5)/20:5(7Z,9Z,11E,13E,17Z)-3OH(5,6,15)); PC(DiMe(9,5)/22:5(4Z,7Z,10Z,13Z,19Z)-O(16,17)); PC(DiMe(9,5)/22:6(4Z,7Z,10Z,12E,16Z,19Z)-OH(14)); PC(DiMe(9,5)/22:6(4Z,7Z,10Z,13E,15E,19Z)-OH(17)); PC(DiMe(9,5)/22:6(4Z,7Z,11E,13Z,15E,19Z)-2OH(10S,17)); PC(DiMe(9,5)/22:6(4Z,8Z,10Z,13Z,16Z,19Z)-OH(7)); PC(DiMe(9,5)/22:6(5Z,7Z,10Z,13Z,16Z,19Z)-OH(4)); PC(DiMe(9,5)/22:6(5Z,8E,10Z,13Z,15E,19Z)-2OH(7S, 17S)); PC(DiMe(9,5)/5-iso PGF2VI); PC(DiMe(9,5)/6 keto-PGF1alpha); PC(DiMe(9,5)/DiMe(11,3)); PC(DiMe(9,5)/DiMe(11,5)); PC(DiMe(9,5)/DiMe(13,5)); PC(DiMe(9,5)/DiMe(9,3)); PC(DiMe(9,5)/DiMe(9,5)); PC(DiMe(9,5)/LTE4); PC(DiMe(9,5)/MonoMe(11,3)); PC(DiMe(9,5)/MonoMe(11,5)); PC(DiMe(9,5)/MonoMe(13,5)); PC(DiMe(9,5)/MonoMe(9,5)); PC(DiMe(9,5)/PGD1); PC(DiMe(9,5)/PGD2); PC(DiMe(9,5)/PGE1); PC(DiMe(9,5)/PGE2); PC(DiMe(9,5)/PGF1alpha); PC(DiMe(9,5)/PGF2alpha); PC(DiMe(9,5)/PGJ2); PC(DiMe(9,5)/TXB2); PC(LTE4/14:0); PC(LTE4/14:1(9Z)); PC(LTE4/15:0); PC(LTE4/16:0); PC(LTE4/16:1(9Z)); PC(LTE4/17:0); PC(LTE4/18:0); PC(LTE4/18:1(11Z)); PC(LTE4/18:1(9Z)); PC(LTE4/18:2(9Z,12Z)); PC(LTE4/18:3(6Z,9Z,12Z)); PC(LTE4/18:3(9Z,12Z,15Z)); PC(LTE4/18:4(6Z,9Z,12Z,15Z)); PC(LTE4/20:0); PC(LTE4/20:1(11Z)); PC(LTE4/20:2(11Z,14Z)); PC(LTE4/20:3(5Z,8Z,11Z)); PC(LTE4/20:3(8Z,11Z,14Z)); PC(LTE4/20:4(5Z,8Z,11Z,14Z)); PC(LTE4/20:4(8Z,11Z,14Z,17Z)); PC(LTE4/20:5(5Z,8Z,11Z,14Z,17Z)); PC(LTE4/22:0); PC(LTE4/22:1(13Z)); PC(LTE4/22:2(13Z,16Z)); PC(LTE4/22:3(10Z,13Z,16Z)); PC(LTE4/22:4(7Z,10Z,13Z,16Z)); PC(LTE4/22:5(4Z,7Z,10Z,13Z,16Z)); PC(LTE4/22:5(7Z,10Z,13Z,16Z,19Z)); PC(LTE4/22:6(4Z,7Z,10Z,13Z,16Z,19Z)); PC(LTE4/24:0); PC(LTE4/24:1(15Z)); PC(LTE4/2:0); PC(LTE4/DiMe(11,3)); PC(LTE4/DiMe(11,5)); PC(LTE4/DiMe(13,5)); PC(LTE4/DiMe(9,3)); PC(LTE4/DiMe(9,5)); PC(LTE4/P-16:0); PC(LTE4/P-18:0); PC(LTE4/P-18:1(11Z)); PC(LTE4/P-18:1(9Z)); PC(MonoMe(11,3)/DiMe(11,3)); PC(MonoMe(11,3)/DiMe(11,5)); PC(MonoMe(11,3)/DiMe(13,5)); PC(MonoMe(11,3)/DiMe(9,3)); PC(MonoMe(11,3)/DiMe(9,5)); PC(MonoMe(11,3)/MonoMe(11,3)); PC(MonoMe(11,3)/MonoMe(11,5)); PC(MonoMe(11,3)/MonoMe(13,5)); PC(MonoMe(11,3)/MonoMe(9,5)); PC(MonoMe(11,5)/DiMe(11,3)); PC(MonoMe(11,5)/DiMe(11,5)); PC(MonoMe(11,5)/DiMe(13,5)); PC(MonoMe(11,5)/DiMe(9,3)); PC(MonoMe(11,5)/DiMe(9,5)); PC(MonoMe(11,5)/MonoMe(11,3)); PC(MonoMe(11,5)/MonoMe(11,5)); PC(MonoMe(11,5)/MonoMe(13,5)); PC(MonoMe(11,5)/MonoMe(9,5)); PC(MonoMe(13,5)/DiMe(11,3)); PC(MonoMe(13,5)/DiMe(11,5)); PC(MonoMe(13,5)/DiMe(13,5)); PC(MonoMe(13,5)/DiMe(9,3)); PC(MonoMe(13,5)/DiMe(9,5)); PC(MonoMe(13,5)/MonoMe(11,3)); PC(MonoMe(13,5)/MonoMe(11,5)); PC(MonoMe(13,5)/MonoMe(13,5)); PC(MonoMe(13,5)/MonoMe(9,5)); PC(MonoMe(9,5)/DiMe(11,3)); PC(MonoMe(9,5)/DiMe(11,5)); PC(MonoMe(9,5)/DiMe(13,5)); PC(MonoMe(9,5)/DiMe(9,3)); PC(MonoMe(9,5)/DiMe(9,5)); PC(MonoMe(9,5)/MonoMe(11,3)); PC(MonoMe(9,5)/MonoMe(11,5)); PC(MonoMe(9,5)/MonoMe(13,5)); PC(MonoMe(9,5)/MonoMe(9,5)); PC(O-14:0/16:0); PC(O-14:0/16:1(9Z)); PC(O-16:0/14:1(9Z)); PC(O-16:0/16:1(9Z)); PC(O-16:0/18:0); PC(O-16:0/20:0); PC(O-16:0/20:3(8Z,11Z,14Z)); PC(O-16:0/20:4(8Z,11Z,14Z,17Z)); PC(O-16:0/20:5(5Z,8Z,11Z,14Z,17Z)); PC(O-16:0/22:0); PC(O-16:0/22:6(4Z,7Z,10Z,13Z,16Z,19Z)); PC(O-16:1(9Z)/14:1(9Z)); PC(O-16:1(9Z)/16:1(9Z)); PC(O-16:1(9Z)/18:0); PC(O-16:1(9Z)/18:2(9Z,12Z)); PC(O-16:1(9Z)/20:0); PC(O-16:1(9Z)/20:4(8Z,11Z,14Z,17Z)); PC(O-16:1(9Z)/22:0); PC(O-18:0/18:0); PC(O-18:0/18:2(9Z,12Z)); PC(O-18:0/20:0); PC(O-18:0/20:4(8Z,11Z,14Z,17Z)); PC(O-18:0/22:0); PC(O-18:0/22:6(4Z,7Z,10Z,13Z,16Z,19Z)); PC(O-18:0/24:0); PC(O-18:1(11Z)/16:0); PC(O-18:1(11Z)/18:2(9Z,12Z)); PC(O-18:1(9Z)/16:0); PC(O-18:1(9Z)/18:0); PC(O-18:1(9Z)/18:1(11Z)); PC(O-18:1(9Z)/18:2(9Z,12Z)); PC(O-18:1(9Z)/20:0); PC(O-18:1(9Z)/20:1(11Z)); PC(O-18:1(9Z)/20:4(8Z,11Z,14Z,17Z)); PC(O-18:1(9Z)/22:0); PC(O-18:1(9Z)/24:0); PC(O-18:2(9Z,12Z)/18:2(9Z,12Z)); PC(O-18:2(9Z,12Z)/20:0); PC(O-18:2(9Z,12Z)/22:0); PC(O-18:2(9Z,12Z)/24:0); PC(O-20:0/18:3(6Z,9Z,12Z)); PC(O-20:0/18:3(9Z,12Z,15Z)); PC(O-20:0/20:0); PC(O-20:0/20:4(8Z,11Z,14Z,17Z)); PC(O-20:0/22:0); PC(O-20:1(11Z)/20:4(8Z,11Z,14Z,17Z)); PC(O-22:0/18:3(6Z,9Z,12Z)); PC(O-22:0/18:3(9Z,12Z,15Z)); PC(O-22:0/20:1(11Z)); PC(O-22:0/20:4(8Z,11Z,14Z,17Z)); PC(O-22:0/22:3(10Z,13Z,16Z)); PC(O-22:0/22:6(4Z,7Z,10Z,13Z,16Z,19Z)); PC(O-22:1(13Z)/20:4(8Z,11Z,14Z,17Z)); PC(O-22:1(13Z)/22:2(13Z,16Z)); PC(O-22:1(13Z)/22:3(10Z,13Z,16Z)); PC(O-22:2(13Z,16Z)/20:2(11Z,14Z)); PC(O-22:2(13Z,16Z)/22:2(13Z,16Z)); PC(O-22:2(13Z,16Z)/22:3(10Z,13Z,16Z)); PC(O-22:3(10Z,13Z,16Z)/22:3(10Z,13Z,16Z)); PC(O-24:0/18:3(6Z,9Z,12Z)); PC(O-24:0/18:3(9Z,12Z,15Z)); PC(O-24:0/20:4(8Z,11Z,14Z,17Z)); PC(P-16:0/18:1(12Z)-2OH(9,10)); PC(P-16:0/18:1(12Z)-O(9S,10R)); PC(P-16:0/18:1(9Z)-O(12,13)); PC(P-16:0/18:2(10E,12Z)+=O(9)); PC(P-16:0/18:2(9Z,11E)+=O(13)); PC(P-16:0/18:3(10,12,15)-OH(9)); PC(P-16:0/18:3(9,11,15)-OH(13)); PC(P-16:0/20:3(5Z,11Z,14Z)-O(8,9)); PC(P-16:0/20:3(5Z,8Z,11Z)-O(14R,15S)); PC(P-16:0/20:3(5Z,8Z,14Z)-O(11S,12R)); PC(P-16:0/20:3(6,8,11)-OH(5)); PC(P-16:0/20:3(8Z,11Z,14Z)-2OH(5,6)); PC(P-16:0/20:3(8Z,11Z,14Z)-O(5,6)); PC(P-16:0/20:4(5E,8Z,12Z,14Z)-OH(11R)); PC(P-16:0/20:4(5Z,7E,11Z,14Z)-OH(9)); PC(P-16:0/20:4(5Z,8Z,10E,14Z)-OH(12S)); PC(P-16:0/20:4(5Z,8Z,11Z,13E)+=O(15)); PC(P-16:0/20:4(5Z,8Z,11Z,13E)-OH(15S)); PC(P-16:0/20:4(5Z,8Z,11Z,14Z)-OH(16R)); PC(P-16:0/20:4(5Z,8Z,11Z,14Z)-OH(17)); PC(P-16:0/20:4(5Z,8Z,11Z,14Z)-OH(18R)); PC(P-16:0/20:4(5Z,8Z,11Z,14Z)-OH(19S)); PC(P-16:0/20:4(5Z,8Z,11Z,14Z)-OH(20)); PC(P-16:0/20:4(6E,8Z,11Z,13E)-2OH(5S,15S)); PC(P-16:0/20:4(6E,8Z,11Z,14Z)+=O(5)); PC(P-16:0/20:4(6E,8Z,11Z,14Z)-OH(5S)); PC(P-16:0/20:4(6Z,8E,10E,14Z)-2OH(5S,12R)); PC(P-16:0/20:4(7E,9E,11Z,13E)-3OH(5S,6R,15S)); PC(P-16:0/20:4(8Z,11Z,14Z,17Z)-2OH(5S,6R)); PC(P-16:0/20:5(5Z,8Z,10E,14Z,17Z)-OH(12)); PC(P-16:0/20:5(5Z,8Z,11Z,14Z,16E)-OH(18)); PC(P-16:0/20:5(5Z,8Z,11Z,14Z,16E)-OH(18R)); PC(P-16:0/20:5(6E,8Z,11Z,14Z,17Z)-OH(5)); PC(P-16:0/20:5(7Z,9Z,11E,13E,17Z)-3OH(5,6,15)); PC(P-16:0/22:5(4Z,7Z,10Z,13Z,19Z)-O(16,17)); PC(P-16:0/22:6(4Z,7Z,10Z,12E,16Z,19Z)-OH(14)); PC(P-16:0/22:6(4Z,7Z,10Z,13E,15E,19Z)-OH(17)); PC(P-16:0/22:6(4Z,7Z,11E,13Z,15E,19Z)-2OH(10S,17)); PC(P-16:0/22:6(4Z,8Z,10Z,13Z,16Z,19Z)-OH(7)); PC(P-16:0/22:6(5Z,7Z,10Z,13Z,16Z,19Z)-OH(4)); PC(P-16:0/22:6(5Z,8E,10Z,13Z,15E,19Z)-2OH(7S, 17S)); PC(P-16:0/5-iso PGF2VI); PC(P-16:0/6 keto-PGF1alpha); PC(P-16:0/LTE4); PC(P-16:0/P-16:0); PC(P-16:0/P-18:1(11Z)); PC(P-16:0/P-18:1(9Z)); PC(P-16:0/PGD1); PC(P-16:0/PGD2); PC(P-16:0/PGE1); PC(P-16:0/PGE2); PC(P-16:0/PGF1alpha); PC(P-16:0/PGF2alpha); PC(P-16:0/PGJ2); PC(P-16:0/TXB2); PC(P-18:0/18:1(12Z)-2OH(9,10)); PC(P-18:0/18:1(12Z)-O(9S,10R)); PC(P-18:0/18:1(9Z)-O(12,13)); PC(P-18:0/18:2(10E,12Z)+=O(9)); PC(P-18:0/18:2(9Z,11E)+=O(13)); PC(P-18:0/18:3(10,12,15)-OH(9)); PC(P-18:0/18:3(9,11,15)-OH(13)); PC(P-18:0/20:3(5Z,11Z,14Z)-O(8,9)); PC(P-18:0/20:3(5Z,8Z,11Z)-O(14R,15S)); PC(P-18:0/20:3(5Z,8Z,14Z)-O(11S,12R)); PC(P-18:0/20:3(6,8,11)-OH(5)); PC(P-18:0/20:3(8Z,11Z,14Z)-2OH(5,6)); PC(P-18:0/20:3(8Z,11Z,14Z)-O(5,6)); PC(P-18:0/20:4(5E,8Z,12Z,14Z)-OH(11R)); PC(P-18:0/20:4(5Z,7E,11Z,14Z)-OH(9)); PC(P-18:0/20:4(5Z,8Z,10E,14Z)-OH(12S)); PC(P-18:0/20:4(5Z,8Z,11Z,13E)+=O(15)); PC(P-18:0/20:4(5Z,8Z,11Z,13E)-OH(15S)); PC(P-18:0/20:4(5Z,8Z,11Z,14Z)-OH(16R)); PC(P-18:0/20:4(5Z,8Z,11Z,14Z)-OH(17)); PC(P-18:0/20:4(5Z,8Z,11Z,14Z)-OH(18R)); PC(P-18:0/20:4(5Z,8Z,11Z,14Z)-OH(19S)); PC(P-18:0/20:4(5Z,8Z,11Z,14Z)-OH(20)); PC(P-18:0/20:4(6E,8Z,11Z,13E)-2OH(5S,15S)); PC(P-18:0/20:4(6E,8Z,11Z,14Z)+=O(5)); PC(P-18:0/20:4(6E,8Z,11Z,14Z)-OH(5S)); PC(P-18:0/20:4(6Z,8E,10E,14Z)-2OH(5S,12R)); PC(P-18:0/20:4(7E,9E,11Z,13E)-3OH(5S,6R,15S)); PC(P-18:0/20:4(8Z,11Z,14Z,17Z)-2OH(5S,6R)); PC(P-18:0/20:5(5Z,8Z,10E,14Z,17Z)-OH(12)); PC(P-18:0/20:5(5Z,8Z,11Z,14Z,16E)-OH(18)); PC(P-18:0/20:5(5Z,8Z,11Z,14Z,16E)-OH(18R)); PC(P-18:0/20:5(6E,8Z,11Z,14Z,17Z)-OH(5)); PC(P-18:0/20:5(7Z,9Z,11E,13E,17Z)-3OH(5,6,15)); PC(P-18:0/22:5(4Z,7Z,10Z,13Z,19Z)-O(16,17)); PC(P-18:0/22:6(4Z,7Z,10Z,12E,16Z,19Z)-OH(14)); PC(P-18:0/22:6(4Z,7Z,10Z,13E,15E,19Z)-OH(17)); PC(P-18:0/22:6(4Z,7Z,11E,13Z,15E,19Z)-2OH(10S,17)); PC(P-18:0/22:6(4Z,8Z,10Z,13Z,16Z,19Z)-OH(7)); PC(P-18:0/22:6(5Z,7Z,10Z,13Z,16Z,19Z)-OH(4)); PC(P-18:0/22:6(5Z,8E,10Z,13Z,15E,19Z)-2OH(7S, 17S)); PC(P-18:0/5-iso PGF2VI); PC(P-18:0/6 keto-PGF1alpha); PC(P-18:0/LTE4); PC(P-18:0/P-18:1(11Z)); PC(P-18:0/P-18:1(9Z)); PC(P-18:0/PGD1); PC(P-18:0/PGD2); PC(P-18:0/PGE1); PC(P-18:0/PGE2); PC(P-18:0/PGF1alpha); PC(P-18:0/PGF2alpha); PC(P-18:0/PGJ2); PC(P-18:0/TXB2); PC(P-18:1(11Z)/18:1(12Z)-2OH(9,10)); PC(P-18:1(11Z)/18:1(12Z)-O(9S,10R)); PC(P-18:1(11Z)/18:1(9Z)-O(12,13)); PC(P-18:1(11Z)/18:2(10E,12Z)+=O(9)); PC(P-18:1(11Z)/18:2(9Z,11E)+=O(13)); PC(P-18:1(11Z)/18:3(10,12,15)-OH(9)); PC(P-18:1(11Z)/18:3(9,11,15)-OH(13)); PC(P-18:1(11Z)/20:3(5Z,11Z,14Z)-O(8,9)); PC(P-18:1(11Z)/20:3(5Z,8Z,11Z)-O(14R,15S)); PC(P-18:1(11Z)/20:3(5Z,8Z,14Z)-O(11S,12R)); PC(P-18:1(11Z)/20:3(6,8,11)-OH(5)); PC(P-18:1(11Z)/20:3(8Z,11Z,14Z)-2OH(5,6)); PC(P-18:1(11Z)/20:3(8Z,11Z,14Z)-O(5,6)); PC(P-18:1(11Z)/20:4(5E,8Z,12Z,14Z)-OH(11R)); PC(P-18:1(11Z)/20:4(5Z,7E,11Z,14Z)-OH(9)); PC(P-18:1(11Z)/20:4(5Z,8Z,10E,14Z)-OH(12S)); PC(P-18:1(11Z)/20:4(5Z,8Z,11Z,13E)+=O(15)); PC(P-18:1(11Z)/20:4(5Z,8Z,11Z,13E)-OH(15S)); PC(P-18:1(11Z)/20:4(5Z,8Z,11Z,14Z)-OH(16R)); PC(P-18:1(11Z)/20:4(5Z,8Z,11Z,14Z)-OH(17)); PC(P-18:1(11Z)/20:4(5Z,8Z,11Z,14Z)-OH(18R)); PC(P-18:1(11Z)/20:4(5Z,8Z,11Z,14Z)-OH(19S)); PC(P-18:1(11Z)/20:4(5Z,8Z,11Z,14Z)-OH(20)); PC(P-18:1(11Z)/20:4(6E,8Z,11Z,13E)-2OH(5S,15S)); PC(P-18:1(11Z)/20:4(6E,8Z,11Z,14Z)+=O(5)); PC(P-18:1(11Z)/20:4(6E,8Z,11Z,14Z)-OH(5S)); PC(P-18:1(11Z)/20:4(6Z,8E,10E,14Z)-2OH(5S,12R)); PC(P-18:1(11Z)/20:4(7E,9E,11Z,13E)-3OH(5S,6R,15S)); PC(P-18:1(11Z)/20:4(8Z,11Z,14Z,17Z)-2OH(5S,6R)); PC(P-18:1(11Z)/20:5(5Z,8Z,10E,14Z,17Z)-OH(12)); PC(P-18:1(11Z)/20:5(5Z,8Z,11Z,14Z,16E)-OH(18)); PC(P-18:1(11Z)/20:5(5Z,8Z,11Z,14Z,16E)-OH(18R)); PC(P-18:1(11Z)/20:5(6E,8Z,11Z,14Z,17Z)-OH(5)); PC(P-18:1(11Z)/20:5(7Z,9Z,11E,13E,17Z)-3OH(5,6,15)); PC(P-18:1(11Z)/22:5(4Z,7Z,10Z,13Z,19Z)-O(16,17)); PC(P-18:1(11Z)/22:6(4Z,7Z,10Z,12E,16Z,19Z)-OH(14)); PC(P-18:1(11Z)/22:6(4Z,7Z,10Z,13E,15E,19Z)-OH(17)); PC(P-18:1(11Z)/22:6(4Z,7Z,11E,13Z,15E,19Z)-2OH(10S,17)); PC(P-18:1(11Z)/22:6(4Z,8Z,10Z,13Z,16Z,19Z)-OH(7)); PC(P-18:1(11Z)/22:6(5Z,7Z,10Z,13Z,16Z,19Z)-OH(4)); PC(P-18:1(11Z)/22:6(5Z,8E,10Z,13Z,15E,19Z)-2OH(7S, 17S)); PC(P-18:1(11Z)/5-iso PGF2VI); PC(P-18:1(11Z)/6 keto-PGF1alpha); PC(P-18:1(11Z)/LTE4); PC(P-18:1(11Z)/P-16:0); PC(P-18:1(11Z)/P-18:0); PC(P-18:1(11Z)/P-18:1(11Z)); PC(P-18:1(11Z)/P-18:1(9Z)); PC(P-18:1(11Z)/PGD1); PC(P-18:1(11Z)/PGD2); PC(P-18:1(11Z)/PGE1); PC(P-18:1(11Z)/PGE2); PC(P-18:1(11Z)/PGF1alpha); PC(P-18:1(11Z)/PGF2alpha); PC(P-18:1(11Z)/PGJ2); PC(P-18:1(11Z)/TXB2); PC(P-18:1(9Z)/18:1(12Z)-2OH(9,10)); PC(P-18:1(9Z)/18:1(12Z)-O(9S,10R)); PC(P-18:1(9Z)/18:1(9Z)-O(12,13)); PC(P-18:1(9Z)/18:2(10E,12Z)+=O(9)); PC(P-18:1(9Z)/18:2(9Z,11E)+=O(13)); PC(P-18:1(9Z)/18:3(10,12,15)-OH(9)); PC(P-18:1(9Z)/18:3(9,11,15)-OH(13)); PC(P-18:1(9Z)/20:3(5Z,11Z,14Z)-O(8,9)); PC(P-18:1(9Z)/20:3(5Z,8Z,11Z)-O(14R,15S)); PC(P-18:1(9Z)/20:3(5Z,8Z,14Z)-O(11S,12R)); PC(P-18:1(9Z)/20:3(6,8,11)-OH(5)); PC(P-18:1(9Z)/20:3(8Z,11Z,14Z)-2OH(5,6)); PC(P-18:1(9Z)/20:3(8Z,11Z,14Z)-O(5,6)); PC(P-18:1(9Z)/20:4(5E,8Z,12Z,14Z)-OH(11R)); PC(P-18:1(9Z)/20:4(5Z,7E,11Z,14Z)-OH(9)); PC(P-18:1(9Z)/20:4(5Z,8Z,10E,14Z)-OH(12S)); PC(P-18:1(9Z)/20:4(5Z,8Z,11Z,13E)+=O(15)); PC(P-18:1(9Z)/20:4(5Z,8Z,11Z,13E)-OH(15S)); PC(P-18:1(9Z)/20:4(5Z,8Z,11Z,14Z)-OH(16R)); PC(P-18:1(9Z)/20:4(5Z,8Z,11Z,14Z)-OH(17)); PC(P-18:1(9Z)/20:4(5Z,8Z,11Z,14Z)-OH(18R)); PC(P-18:1(9Z)/20:4(5Z,8Z,11Z,14Z)-OH(19S)); PC(P-18:1(9Z)/20:4(5Z,8Z,11Z,14Z)-OH(20)); PC(P-18:1(9Z)/20:4(6E,8Z,11Z,13E)-2OH(5S,15S)); PC(P-18:1(9Z)/20:4(6E,8Z,11Z,14Z)+=O(5)); PC(P-18:1(9Z)/20:4(6E,8Z,11Z,14Z)-OH(5S)); PC(P-18:1(9Z)/20:4(6Z,8E,10E,14Z)-2OH(5S,12R)); PC(P-18:1(9Z)/20:4(7E,9E,11Z,13E)-3OH(5S,6R,15S)); PC(P-18:1(9Z)/20:4(8Z,11Z,14Z,17Z)-2OH(5S,6R)); PC(P-18:1(9Z)/20:5(5Z,8Z,10E,14Z,17Z)-OH(12)); PC(P-18:1(9Z)/20:5(5Z,8Z,11Z,14Z,16E)-OH(18)); PC(P-18:1(9Z)/20:5(5Z,8Z,11Z,14Z,16E)-OH(18R)); PC(P-18:1(9Z)/20:5(6E,8Z,11Z,14Z,17Z)-OH(5)); PC(P-18:1(9Z)/20:5(7Z,9Z,11E,13E,17Z)-3OH(5,6,15)); PC(P-18:1(9Z)/22:5(4Z,7Z,10Z,13Z,19Z)-O(16,17)); PC(P-18:1(9Z)/22:6(4Z,7Z,10Z,12E,16Z,19Z)-OH(14)); PC(P-18:1(9Z)/22:6(4Z,7Z,10Z,13E,15E,19Z)-OH(17)); PC(P-18:1(9Z)/22:6(4Z,7Z,11E,13Z,15E,19Z)-2OH(10S,17)); PC(P-18:1(9Z)/22:6(4Z,8Z,10Z,13Z,16Z,19Z)-OH(7)); PC(P-18:1(9Z)/22:6(5Z,7Z,10Z,13Z,16Z,19Z)-OH(4)); PC(P-18:1(9Z)/22:6(5Z,8E,10Z,13Z,15E,19Z)-2OH(7S, 17S)); PC(P-18:1(9Z)/5-iso PGF2VI); PC(P-18:1(9Z)/6 keto-PGF1alpha); PC(P-18:1(9Z)/LTE4); PC(P-18:1(9Z)/P-16:0); PC(P-18:1(9Z)/P-18:0); PC(P-18:1(9Z)/P-18:1(11Z)); PC(P-18:1(9Z)/P-18:1(9Z)); PC(P-18:1(9Z)/PGD1); PC(P-18:1(9Z)/PGD2); PC(P-18:1(9Z)/PGE1); PC(P-18:1(9Z)/PGE2); PC(P-18:1(9Z)/PGF1alpha); PC(P-18:1(9Z)/PGF2alpha); PC(P-18:1(9Z)/PGJ2); PC(P-18:1(9Z)/TXB2); PC(PGD1/14:0); PC(PGD1/14:1(9Z)); PC(PGD1/16:0); PC(PGD1/16:1(9Z)); PC(PGD1/17:0); PC(PGD1/18:0); PC(PGD1/18:1(11Z)); PC(PGD1/18:1(9Z)); PC(PGD1/18:2(9Z,12Z)); PC(PGD1/18:3(6Z,9Z,12Z)); PC(PGD1/18:3(9Z,12Z,15Z)); PC(PGD1/18:4(6Z,9Z,12Z,15Z)); PC(PGD1/20:0); PC(PGD1/20:1(11Z)); PC(PGD1/20:2(11Z,14Z)); PC(PGD1/20:3(5Z,8Z,11Z)); PC(PGD1/20:3(8Z,11Z,14Z)); PC(PGD1/20:4(5Z,8Z,11Z,14Z)); PC(PGD1/20:4(8Z,11Z,14Z,17Z)); PC(PGD1/20:5(5Z,8Z,11Z,14Z,17Z)); PC(PGD1/22:0); PC(PGD1/22:1(13Z)); PC(PGD1/22:2(13Z,16Z)); PC(PGD1/22:3(10Z,13Z,16Z)); PC(PGD1/22:4(7Z,10Z,13Z,16Z)); PC(PGD1/22:5(4Z,7Z,10Z,13Z,16Z)); PC(PGD1/22:5(7Z,10Z,13Z,16Z,19Z)); PC(PGD1/22:6(4Z,7Z,10Z,13Z,16Z,19Z)); PC(PGD1/24:0); PC(PGD1/24:1(15Z)); PC(PGD1/2:0); PC(PGD1/DiMe(11,3)); PC(PGD1/DiMe(11,5)); PC(PGD1/DiMe(13,5)); PC(PGD1/DiMe(9,3)); PC(PGD1/DiMe(9,5)); PC(PGD1/P-16:0); PC(PGD1/P-18:0); PC(PGD1/P-18:1(11Z)); PC(PGD1/P-18:1(9Z)); PC(PGD2/14:0); PC(PGD2/14:1(9Z)); PC(PGD2/15:0); PC(PGD2/16:0); PC(PGD2/16:1(9Z)); PC(PGD2/17:0); PC(PGD2/18:0); PC(PGD2/18:1(11Z)); PC(PGD2/18:1(9Z)); PC(PGD2/18:2(9Z,12Z)); PC(PGD2/18:3(6Z,9Z,12Z)); PC(PGD2/18:3(9Z,12Z,15Z)); PC(PGD2/18:4(6Z,9Z,12Z,15Z)); PC(PGD2/20:0); PC(PGD2/20:1(11Z)); PC(PGD2/20:2(11Z,14Z)); PC(PGD2/20:3(5Z,8Z,11Z)); PC(PGD2/20:3(8Z,11Z,14Z)); PC(PGD2/20:4(5Z,8Z,11Z,14Z)); PC(PGD2/20:4(8Z,11Z,14Z,17Z)); PC(PGD2/20:5(5Z,8Z,11Z,14Z,17Z)); PC(PGD2/22:0); PC(PGD2/22:1(13Z)); PC(PGD2/22:2(13Z,16Z)); PC(PGD2/22:3(10Z,13Z,16Z)); PC(PGD2/22:4(7Z,10Z,13Z,16Z)); PC(PGD2/22:5(4Z,7Z,10Z,13Z,16Z)); PC(PGD2/22:5(7Z,10Z,13Z,16Z,19Z)); PC(PGD2/22:6(4Z,7Z,10Z,13Z,16Z,19Z)); PC(PGD2/24:0); PC(PGD2/24:1(15Z)); PC(PGD2/2:0); PC(PGD2/DiMe(11,3)); PC(PGD2/DiMe(11,5)); PC(PGD2/DiMe(13,5)); PC(PGD2/DiMe(9,3)); PC(PGD2/DiMe(9,5)); PC(PGD2/P-16:0); PC(PGD2/P-18:0); PC(PGD2/P-18:1(11Z)); PC(PGD2/P-18:1(9Z)); PC(PGE1/14:0); PC(PGE1/14:1(9Z)); PC(PGE1/15:0); PC(PGE1/16:0); PC(PGE1/16:1(9Z)); PC(PGE1/17:0); PC(PGE1/18:0); PC(PGE1/18:1(11Z)); PC(PGE1/18:1(9Z)); PC(PGE1/18:2(9Z,12Z)); PC(PGE1/18:3(6Z,9Z,12Z)); PC(PGE1/18:3(9Z,12Z,15Z)); PC(PGE1/18:4(6Z,9Z,12Z,15Z)); PC(PGE1/20:0); PC(PGE1/20:1(11Z)); PC(PGE1/20:2(11Z,14Z)); PC(PGE1/20:3(5Z,8Z,11Z)); PC(PGE1/20:3(8Z,11Z,14Z)); PC(PGE1/20:4(5Z,8Z,11Z,14Z)); PC(PGE1/20:4(8Z,11Z,14Z,17Z)); PC(PGE1/20:5(5Z,8Z,11Z,14Z,17Z)); PC(PGE1/22:0); PC(PGE1/22:1(13Z)); PC(PGE1/22:2(13Z,16Z)); PC(PGE1/22:3(10Z,13Z,16Z)); PC(PGE1/22:4(7Z,10Z,13Z,16Z)); PC(PGE1/22:5(4Z,7Z,10Z,13Z,16Z)); PC(PGE1/22:5(7Z,10Z,13Z,16Z,19Z)); PC(PGE1/22:6(4Z,7Z,10Z,13Z,16Z,19Z)); PC(PGE1/24:0); PC(PGE1/24:1(15Z)); PC(PGE1/2:0); PC(PGE1/DiMe(11,3)); PC(PGE1/DiMe(11,5)); PC(PGE1/DiMe(13,5)); PC(PGE1/DiMe(9,3)); PC(PGE1/DiMe(9,5)); PC(PGE1/P-16:0); PC(PGE1/P-18:0); PC(PGE1/P-18:1(11Z)); PC(PGE1/P-18:1(9Z)); PC(PGE2/14:0); PC(PGE2/14:1(9Z)); PC(PGE2/15:0); PC(PGE2/16:0); PC(PGE2/16:1(9Z)); PC(PGE2/17:0); PC(PGE2/18:0); PC(PGE2/18:1(11Z)); PC(PGE2/18:1(9Z)); PC(PGE2/18:2(9Z,12Z)); PC(PGE2/18:3(6Z,9Z,12Z)); PC(PGE2/18:3(9Z,12Z,15Z)); PC(PGE2/18:4(6Z,9Z,12Z,15Z)); PC(PGE2/20:0); PC(PGE2/20:1(11Z)); PC(PGE2/20:2(11Z,14Z)); PC(PGE2/20:3(5Z,8Z,11Z)); PC(PGE2/20:3(8Z,11Z,14Z)); PC(PGE2/20:4(5Z,8Z,11Z,14Z)); PC(PGE2/20:4(8Z,11Z,14Z,17Z)); PC(PGE2/20:5(5Z,8Z,11Z,14Z,17Z)); PC(PGE2/22:0); PC(PGE2/22:1(13Z)); PC(PGE2/22:2(13Z,16Z)); PC(PGE2/22:3(10Z,13Z,16Z)); PC(PGE2/22:4(7Z,10Z,13Z,16Z)); PC(PGE2/22:5(4Z,7Z,10Z,13Z,16Z)); PC(PGE2/22:5(7Z,10Z,13Z,16Z,19Z)); PC(PGE2/22:6(4Z,7Z,10Z,13Z,16Z,19Z)); PC(PGE2/24:0); PC(PGE2/24:1(15Z)); PC(PGE2/2:0); PC(PGE2/DiMe(11,3)); PC(PGE2/DiMe(11,5)); PC(PGE2/DiMe(13,5)); PC(PGE2/DiMe(9,3)); PC(PGE2/DiMe(9,5)); PC(PGE2/P-16:0); PC(PGE2/P-18:0); PC(PGE2/P-18:1(11Z)); PC(PGE2/P-18:1(9Z)); PC(PGF1alpha/14:0); PC(PGF1alpha/14:1(9Z)); PC(PGF1alpha/15:0); PC(PGF1alpha/16:0); PC(PGF1alpha/16:1(9Z)); PC(PGF1alpha/17:0); PC(PGF1alpha/18:0); PC(PGF1alpha/18:1(11Z)); PC(PGF1alpha/18:1(9Z)); PC(PGF1alpha/18:2(9Z,12Z)); PC(PGF1alpha/18:3(6Z,9Z,12Z)); PC(PGF1alpha/18:3(9Z,12Z,15Z)); PC(PGF1alpha/18:4(6Z,9Z,12Z,15Z)); PC(PGF1alpha/20:0); PC(PGF1alpha/20:1(11Z)); PC(PGF1alpha/20:2(11Z,14Z)); PC(PGF1alpha/20:3(5Z,8Z,11Z)); PC(PGF1alpha/20:3(8Z,11Z,14Z)); PC(PGF1alpha/20:4(5Z,8Z,11Z,14Z)); PC(PGF1alpha/20:4(8Z,11Z,14Z,17Z)); PC(PGF1alpha/20:5(5Z,8Z,11Z,14Z,17Z)); PC(PGF1alpha/22:0); PC(PGF1alpha/22:1(13Z)); PC(PGF1alpha/22:2(13Z,16Z)); PC(PGF1alpha/22:3(10Z,13Z,16Z)); PC(PGF1alpha/22:4(7Z,10Z,13Z,16Z)); PC(PGF1alpha/22:5(4Z,7Z,10Z,13Z,16Z)); PC(PGF1alpha/22:5(7Z,10Z,13Z,16Z,19Z)); PC(PGF1alpha/22:6(4Z,7Z,10Z,13Z,16Z,19Z)); PC(PGF1alpha/24:0); PC(PGF1alpha/24:1(15Z)); PC(PGF1alpha/2:0); PC(PGF1alpha/DiMe(11,3)); PC(PGF1alpha/DiMe(11,5)); PC(PGF1alpha/DiMe(13,5)); PC(PGF1alpha/DiMe(9,3)); PC(PGF1alpha/DiMe(9,5)); PC(PGF1alpha/P-16:0); PC(PGF1alpha/P-18:0); PC(PGF1alpha/P-18:1(11Z)); PC(PGF1alpha/P-18:1(9Z)); PC(PGF2alpha/14:0); PC(PGF2alpha/14:1(9Z)); PC(PGF2alpha/15:0); PC(PGF2alpha/16:0); PC(PGF2alpha/16:1(9Z)); PC(PGF2alpha/17:0); PC(PGF2alpha/18:0); PC(PGF2alpha/18:1(11Z)); PC(PGF2alpha/18:1(9Z)); PC(PGF2alpha/18:2(9Z,12Z)); PC(PGF2alpha/18:3(6Z,9Z,12Z)); PC(PGF2alpha/18:3(9Z,12Z,15Z)); PC(PGF2alpha/18:4(6Z,9Z,12Z,15Z)); PC(PGF2alpha/20:0); PC(PGF2alpha/20:1(11Z)); PC(PGF2alpha/20:2(11Z,14Z)); PC(PGF2alpha/20:3(5Z,8Z,11Z)); PC(PGF2alpha/20:3(8Z,11Z,14Z)); PC(PGF2alpha/20:4(5Z,8Z,11Z,14Z)); PC(PGF2alpha/20:4(8Z,11Z,14Z,17Z)); PC(PGF2alpha/20:5(5Z,8Z,11Z,14Z,17Z)); PC(PGF2alpha/22:0); PC(PGF2alpha/22:1(13Z)); PC(PGF2alpha/22:2(13Z,16Z)); PC(PGF2alpha/22:3(10Z,13Z,16Z)); PC(PGF2alpha/22:4(7Z,10Z,13Z,16Z)); PC(PGF2alpha/22:5(4Z,7Z,10Z,13Z,16Z)); PC(PGF2alpha/22:5(7Z,10Z,13Z,16Z,19Z)); PC(PGF2alpha/22:6(4Z,7Z,10Z,13Z,16Z,19Z)); PC(PGF2alpha/24:0); PC(PGF2alpha/24:1(15Z)); PC(PGF2alpha/2:0)